SRR9206104.asm1 (Gibbons-Lab/2021_microbiome_course_data): Methionine Metabolism
Organism: an organism or community that the file does not name
27 reactions and 19 genes.
The model file names no subsystems; reactions are grouped by the subsystem or pathway that their identifiers have in BiGG, VMH, KEGG or MetaCyc, so a group may be only a fragment of its pathway.

1. Acireductone dioxygenase, EC 1.13.11.54
   1,2-Dihydroxy-5-(methylthio)pent-1-en-3-one + O2 => 4-Methylthio-2-oxobutanoate + Formate + H+  (cytosol)

2. Methionine transaminase, EC 2.6.1.5, 2.6.1.57
   4-Methylthio-2-oxobutanoate + L-Glutamate <=> 2-Oxoglutarate + H+ + L-Methionine  (cytosol)
   Genes: k141_603_113

3. Methionine adenosyltransferase, EC 2.5.1.6
   ATP + H2O + L-Methionine => S-Adenosyl-L-methionine + Phosphate + Diphosphate  (cytosol)
   Genes: k141_423_18

4. Cytosine 5 methyltransferase, EC 2.1.1.37
   S-Adenosyl-L-methionine + Cytosine <=> 5-Methylcytosine + S-Adenosyl-L-homocysteine + H+  (cytosol)

5. S-adenosylhomocysteine nucleosidase, EC 3.2.2.9
   S-Adenosyl-L-homocysteine + H2O => Adenine + S-Ribosyl-L-homocysteine  (cytosol)
   Genes: k141_852_297

6. Adenosylhomocysteinase, EC 3.3.1.1
   S-Adenosyl-L-homocysteine + H2O <=> Adenosine + L-Homocysteine  (cytosol)
   Genes: k141_849_134

7. Cystathionine beta synthase, EC 4.2.1.22
   L-Homocysteine + L-Serine => L-Cystathionine + H2O  (cytosol)
   Genes: k141_325_44 or k141_398_79

8. Cystathionine g lyase, EC 4.4.1.1
   L-Cystathionine + H2O => 2-Oxobutanoate + L-Cysteine + Ammonium  (cytosol)
   Genes: k141_1084_73 or k141_466_117 or k141_579_39

9. Metb1 (rev), EC 2.5.1.48
   O Acetyl L homoserine + L-Cysteine <=> Acetate + L-Cystathionine + H+  (cytosol)
   Genes: k141_466_117

10. HCYSS2
   Acetate + H+ + L-Homocysteine + Sulfite + Oxidized thioredoxin => O Acetyl L homoserine + Reduced thioredoxin + Thiosulfate  (cytosol)
   Genes: k141_466_117

11. O acetylhomoserine  thiol  lyase, EC 2.5.1.49
   O Acetyl L homoserine + Methanethiol => Acetate + H+ + L-Methionine  (cytosol)
   Genes: k141_466_117 or (k141_1084_73 and k141_398_79)

12. Methionine g lyase, EC 4.4.1.11
   H2O + L-Methionine => 2-Oxobutanoate + Methanethiol + Ammonium  (cytosol)
   Genes: k141_1084_73 or k141_466_117

13. Methionine oxidation (spontaneous)
   Hydrogen peroxide + L-Methionine => H2O + L-Methionine Sulfoxide  (cytosol)
   Genes: none (spontaneous)

14. L-methionine-S-oxide reductase, EC 1.8.4.13, 1.8.4.14
   L-Methionine Sulfoxide + Reduced thioredoxin => H2O + L-Methionine + Oxidized thioredoxin  (cytosol)
   Genes: k141_1084_97 or k141_603_199 or (k141_1084_97 and k141_603_199) or (k141_1084_97 and k141_850_167) or (k141_580_46 and k141_603_199) or (k141_580_46 and k141_850_167)

15. Methionine oxidation 2 (spontaneous)
   Hydrogen peroxide + L-Methionine => H2O + L-methionine-R-sulfoxide  (cytosol)
   Genes: none (spontaneous)

16. L-methionine-R-sulfoxide reductase, EC 1.8.4.14
   L-methionine-R-sulfoxide + Reduced thioredoxin => H2O + L-Methionine + Oxidized thioredoxin  (cytosol)
   Genes: k141_1084_97 or k141_603_199 or (k141_1084_97 and k141_603_199) or (k141_1084_97 and k141_850_167) or (k141_580_46 and k141_603_199) or (k141_580_46 and k141_850_167)

17. MS_1
   L-Homocysteine + 5 Methyltetrahydropteroyltri L glutamate C25H36N8O12 <=> Tetrahydropteroyltri L glutamate C24H34N8O12 + L-Methionine  (cytosol)
   Genes: k141_1085_370

18. O acetylhomoserine  thiol  lyase, EC 2.5.1.49
   O Acetyl L homoserine + Hydrogen sulfide => Acetate + H+ + L-Homocysteine  (cytosol)
   Genes: k141_1084_73 or k141_466_117

19. Homocysteine S-methyltransferase, EC 2.1.1.10
   S-Adenosyl-L-methionine + L-Homocysteine => S-Adenosyl-L-homocysteine + H+ + L-Methionine  (cytosol)
   Genes: k141_850_142 or k141_852_284

20. Methionine synthase, EC 2.1.1.13
   5-Methyltetrahydrofolate + L-Homocysteine => H+ + L-Methionine + 5,6,7,8-Tetrahydrofolate  (cytosol)
   Genes: k141_850_142

21. O succinylhomoserine lyase  H2S, EC 2.5.1.-, 2.5.1.48
   Hydrogen sulfide + O-Succinyl-L-homoserine <=> L-Homocysteine + Succinate + H+  (cytosol)
   Genes: k141_1084_73

22. O-succinylhomoserine lyase (H2S), EC 2.5.1.-, 2.5.1.48
   Hydrogen sulfide + O-Succinyl-L-homoserine <=> H+ + L-Homocysteine + Succinate  (cytosol)
   Genes: k141_466_117

23. Cystathionine b-lyase, EC 4.4.1.8
   L-Cystathionine + H2O => L-Homocysteine + Ammonium + Pyruvate  (cytosol)
   Genes: k141_1085_243 or k141_466_117 or k141_579_38 or k141_579_39

24. O-succinylhomoserine lyase (L-cysteine), EC 2.5.1.48
   L-Cysteine + O-Succinyl-L-homoserine => L-Cystathionine + H+ + Succinate  (cytosol)
   Genes: k141_1084_73 or k141_466_117

25. Homoserine O trans acetylase, EC 2.3.1.31
   Acetyl-CoA + L-Homoserine => O Acetyl L homoserine + CoA  (cytosol)
   Genes: k141_466_117 or k141_603_116

26. Homoserine O-succinyltransferase, EC 2.3.1.46
   L-Homoserine + Succinyl-CoA => CoA + O-Succinyl-L-homoserine  (cytosol)
   Genes: k141_603_116

27. O succinylhomoserine lyase  elimination   reversible, EC 2.5.1.48, 4.2.99.9
   H2O + O-Succinyl-L-homoserine => 2-Oxobutanoate + H+ + Ammonium + Succinate  (cytosol)
   Genes: k141_1084_73 or k141_466_117

Genes: k141_852_297, k141_849_134, k141_466_117, k141_1084_73, k141_398_79, k141_603_113, k141_579_39, k141_1085_243, k141_579_38, k141_325_44, k141_850_142, k141_852_284, k141_603_116, k141_423_18, k141_1084_97, k141_603_199, k141_850_167, k141_580_46, k141_1085_370